Nicotinate and nicotinamide metabolism in an organism or community that the file does not name
Subsystem of bin12.fa_assembly.RAST.mdl (vicru93/Community-scale-metabolic-modelling-in-AD), a genome-scale metabolic model of an organism or community that the file does not name. It holds 6 reactions and 6 genes.
The model file names no subsystems; reactions are grouped by the subsystem or pathway that their identifiers have in BiGG, VMH, KEGG or MetaCyc, so a group may be only a fragment of its pathway.

1. Nicotinamide amidohydrolase, EC 3.5.1.19, 3.5.1.4
   H2O + Nicotinamide → NH3 + Niacin  (cytosol)
   Genes: bin12.fa_assembly.RAST.CDS.383_mRNA and bin12.fa_assembly.RAST.CDS.383
   Rhea 14548, 14546; KEGG R01268; MetaNetX MNXR101977

2. nicotinic acid mononucleotide pyrophosphorylase, EC 6.3.4.21, 2.4.2.11
   H2O + ATP + PRPP + Niacin → ADP + Phosphate + PPi + H+ + Nicotinate ribonucleotide  (cytosol)
   Genes: bin12.fa_assembly.RAST.CDS.382 and bin12.fa_assembly.RAST.CDS.382_mRNA
   Rhea 36164, 13395; KEGG R01724

3. Nicotinate D-ribonucleotide:diphosphate phosphoribosyltransferase, EC 2.4.2.11
   PPi + Nicotinate ribonucleotide ⇌ PRPP + Niacin  (cytosol)
   Genes: bin12.fa_assembly.RAST.CDS.382 and bin12.fa_assembly.RAST.CDS.382_mRNA
   Rhea 36166, 13396; KEGG R01724; MetaNetX MNXR101910, MNXR101909

4. Deamino-NAD+ nucleotidohydrolase, EC 3.6.1.22, 3.6.1.9
   AMP + 2 H+ + Nicotinate ribonucleotide → H2O + Deamido-NAD  (cytosol)
   KEGG R03004; MetaNetX MNXR97624

5. deamido-NAD+:ammonia ligase (AMP-forming), EC 6.3.5.1, 6.3.1.5
   ATP + NH3 + Deamido-NAD → NAD + PPi + AMP + 2 H+  (cytosol)
   Genes: bin12.fa_assembly.RAST.CDS.384 and bin12.fa_assembly.RAST.CDS.384_mRNA
   Rhea 21191, 21189; KEGG R00189; MetaNetX MNXR101897

6. L-aspartate:NAD+ oxidoreductase (deaminating), EC 1.4.1.21
   NAD + L-Aspartate → NADH + 2 H+ + Iminoaspartate  (cytosol)
   Rhea 42443; KEGG R07410; MetaNetX MNXR96089